Gut microbiome atlas model msp_1365: Propanoate metabolism
Organism: Megasphaera sp. UBA1696 (metagenomic species pangenome msp_1365)
10 reactions.
The model file names no subsystems; reactions are grouped by the subsystem or pathway that their identifiers have in BiGG, VMH, KEGG or MetaCyc, so a group may be only a fragment of its pathway.

1. Propinol adenylate:CoA ligase (AMP-forming) (rxn00675), EC 6.2.1.1, 6.2.1.17
   CoA + Propionyladenylate → AMP + Propionyl-CoA  (cytosol)

2. acetyl-CoA:phosphate acetyltransferase (rxn00670), EC 2.3.1.8
   Phosphate + H+ + Propionyl-CoA ⇌ CoA + Propionyl phosphate  (cytosol)

3. ATP:acetate phosphotransferase (rxn00985), EC 2.7.2.1, 2.7.2.15
   ADP + Propionyl phosphate → ATP + H+ + Propionate  (cytosol)

4. Acetyl-CoA:propanoate CoA-transferase (rxn01056), EC 2.8.3.1
   Propionate + Lactoyl-CoA ⇌ Propionyl-CoA + L-Lactate  (cytosol)

5. Propanoyl-CoA:(acceptor) 2,3-oxidoreductase (rxn06691), EC 1.3.99.3
   Propionyl-CoA + Electron-transferring flavoprotein ⇌ Acrylyl-CoA + Reduced electron-transferring flavoprotein  (cytosol)

6. Lactoyl-CoA hydro-lyase (rxn02123), EC 4.2.1.54
   Lactoyl-CoA ⇌ H2O + Acrylyl-CoA  (cytosol)

7. 2-Hydroxybutyrate:NAD+ oxidoreductase (rxn00741), EC 1.1.1.27
   NADH + H+ + 2-Oxobutyrate → NAD + 2-Hydroxybutyrate  (cytosol)

8. Propanoate:CoA ligase (AMP-forming) (rxn00986), EC 6.2.1.1, 6.2.1.17
   PPi + Propionyladenylate → ATP + H+ + Propionate  (cytosol)

9. Propane-1,2-diol:NAD+ oxidoreductase (rxn01615), EC 1.1.1.77
   NADH + H+ + L-Lactaldehyde → NAD + 1,2-Propanediol  (cytosol)

10. Propane-1,3-diol:NAD+ 1-oxidoreductase (rxn01710), EC 1.1.1.202
   NADH + H+ + Propanal → NAD + Optal  (cytosol)